Organism: Mus musculus
Category: Metabolite Pathway / Metabolic
Propagated by homology from SMP0036680

Summary:
A triglyceride (TG, triacylglycerol, TAG, or triacylglyceride) is an ester derived from glycerol and three fatty acids. Triglycerides are the main constituents of body fat in humans and other animals, as well as vegetable fat. They are also present in the blood to enable the bidirectional transference of adipose fat and blood glucose from the liver, and are a major component of human skin oils (Wikipedia). De novo biosynthesis of triglycerides is also known as the phosphatidic acid pathway, and it is mainly associated with the liver and adipose tissue. All membrane-localized enzymes are coloured dark green in the image. First, dihydroxyacetone phosphate (or glycerone phosphate) from glycolysis is used by the cytosolic enzyme glycerol-3-phosphate dehydrogenase [NAD(+)] to synthesize sn-glycerol 3-phosphate. Second, the mitochondrial outer membrane enzyme glycerol-3-phosphate acyltransferase esterifies an acyl-group to the sn-1 position of sn-glycerol 3-phosphate to form 1-acyl-sn-glycerol 3-phosphate (lysophosphatidic acid or LPA). The next three steps are localized to the endoplasmic reticulum membrane. The enzyme 1-acyl-sn-glycerol-3-phosphate acyltransferase converts LPA into phosphatidic acid (1,2-diacyl-sn-glycerol 3-phosphate) by esterifying an acyl-group to the sn-2 position of the glycerol backbone. Next, magnesium-dependent phosphatidate phosphatase catalyzes the conversion of phosphatidic acid into diacylglycerol. Last, the enzyme diacylglycerol O-acyltransferase synthesizes triacylglycerol from diacylglycerol and a fatty acyl-CoA.

Proteins:
Diacylglycerol O-acyltransferase 1 (Dgat1, Q9Z2A7); Glycerol-3-phosphate acyltransferase 1, mitochondrial (Gpam, Q61586); Phosphatidate phosphatase LPIN1 (Lpin1, Q91ZP3); 1-acyl-sn-glycerol-3-phosphate acyltransferase beta (Agpat2, Q8K3K7); Glycerol-3-phosphate dehydrogenase [NAD(+)], cytoplasmic (Gpd1, P13707)

Metabolites:
Coenzyme A; DG(22:0/i-18:0/0:0); Dihydroxyacetone phosphate; Docosanoyl-CoA; Glycerol 3-phosphate; Hydrogen Ion; Isodocosanoyl-CoA; Isooctadecanoyl-CoA; LPA(22:0/0:0); NAD; NADH; PA(22:0/i-18:0); Phosphate; TG(22:0/i-18:0/i-22:0); Water

Reactions and transport:
1. NADH + Dihydroxyacetone phosphate + Hydrogen Ion => NAD + Glycerol 3-phosphate; enzyme: Glycerol-3-phosphate dehydrogenase [NAD(+)], cytoplasmic (Gpd1)
2. Docosanoyl-CoA + Glycerol 3-phosphate => Coenzyme A + LPA(22:0/0:0); enzyme: Glycerol-3-phosphate acyltransferase 1, mitochondrial (Gpam)
3. Transport: LPA(22:0/0:0) [Mitochondrial Outer Membrane] => LPA(22:0/0:0) [Endoplasmic Reticulum Membrane]
4. Isooctadecanoyl-CoA + LPA(22:0/0:0) => Coenzyme A + PA(22:0/i-18:0); enzyme: 1-acyl-sn-glycerol-3-phosphate acyltransferase beta (Agpat2)
5. PA(22:0/i-18:0) + Water => DG(22:0/i-18:0/0:0) + Phosphate; enzyme: Phosphatidate phosphatase LPIN1 (Lpin1)
6. DG(22:0/i-18:0/0:0) + Isodocosanoyl-CoA => Coenzyme A + TG(22:0/i-18:0/i-22:0); enzyme: Diacylglycerol O-acyltransferase 1 (Dgat1)

Linked pathways:
Glycolysis via Dihydroxyacetone phosphate

References:
PMID 8944226, PMID 3027100, PMID 3755721, PMID 3015943, PMID 11792863, PMID 11138012, PMID 16141072

Pathway: De Novo Triacylglycerol Biosynthesis TG(22:0/i-18:0/i-22:0) (SMP0102737, PW103777)